thiazole component of thiamine diphosphate biosynthesis I in Stanieria cyanosphaera
Subsystem of Stanieria-Cyanosphaera (paromita98/RECONSTRUCTION-OF-GENOME-SCALE-METABOLIC-MODEL), a genome-scale metabolic model of Stanieria cyanosphaera. It holds 4 reactions and 5 genes.

reaction | equation | compartment | EC | gene rule | PMID
rxn03909_c0: 1-Deoxy-D-xylulose-5-phosphate pyruvate-lyase (carboxylating) | H+ + Pyruvate + Glyceraldehyde3-phosphate -> CO2 + 1-deoxy-D-xylulose5-phosphate | cytosol | 2.2.1.7, 4.1.3.37 | NC_019748_1_3652231_3650393 | -
rxn27289_c0: thiazole synthase | 1-deoxy-D-xylulose5-phosphate + Iminoglycine + C-terminal Gly-NH-CH(2)-C(O)SH residue -> 2 H2O + (2R,5Z)-4-methyl-5-[2-(phosphonatooxy)ethylidene]-2,5-dihydro-1,3-thiazole-2-carboxylate + C-terminal Gly-Gly residue | cytosol | 2.8.1.10 | NC_019748_1_1844427_1842499 | -
rxn25837_c0: RXN-9787 | L-Cysteine + a [ThiI sulfur-carrier protein]-L-cysteine -> L-Alanine + a ThiI persulfide | cytosol | 2.8.1.7 | NC_019748_1_1449868_1448678 or NC_019748_1_2580476_2581618 or NC_019748_1_4019653_4020807 | -
rxn25838_c0: RXN-9788 | 2 Reducedferredoxin + a ThiI persulfide + Adenylated-ThiS-Proteins -> AMP + 2 Oxidizedferredoxin + a [ThiI sulfur-carrier protein]-L-cysteine + C-terminal Gly-NH-CH(2)-C(O)SH residue | cytosol | 2.8.1.7 | NC_019748_1_1449868_1448678 or NC_019748_1_2580476_2581618 or NC_019748_1_4019653_4020807 | -